AGORA2 Escherichia coli DEC13E: Pentose phosphate pathway
Organism: Escherichia coli DEC13E
30 reactions and 40 genes.

1. 5-dehydro-D-gluconate reductase (5DGLCNR), EC 1.1.1.69
   5-Dehydro-D-gluconate + proton + Nicotinamide adenine dinucleotide phosphate - reduced <=> D-gluconate + Nicotinamide adenine dinucleotide phosphate  (cytosol)
   Genes: WP_000345754.1

2. Gluconate dehydratase (GLCND), EC 4.2.1.39
   D-gluconate => 2-Dehydro-3-deoxy-D-gluconate + Water  (cytosol)
   Genes: WP_001273741.1

3. gluconokinase (GNK), EC 2.7.1.12
   ATP + D-gluconate => 6-Phospho-D-gluconate + ADP + proton  (cytosol)
   Genes: (WP_000108330.1 or BD77_RS04830) or (WP_000108330.1 or BD77_RS04830)

4. 6-phosphogluconate dehydratase (EDD), EC 4.2.1.12
   6-Phospho-D-gluconate => 2-Dehydro-3-deoxy-D-gluconate 6-phosphate + Water  (cytosol)
   Genes: 868200.3.2074_2.peg

5. 2-dehydro-3-deoxy-phosphogluconate aldolase (EDA), EC 4.1.2.14
   2-Dehydro-3-deoxy-D-gluconate 6-phosphate => Glyceraldehyde 3-phosphate + Pyruvate  (cytosol)

6. 2-Deoxy-D-ribose-5-phosphate acetaldehyde-lyase (DRPAr), EC 4.1.2.4
   2-deoxy-D-ribose 5-phosphate(2-) <=> Acetaldehyde + Glyceraldehyde 3-phosphate  (cytosol)
   Genes: BD77_RS00140

7. Transaldolase (TALA), EC 2.2.1.2
   Glyceraldehyde 3-phosphate + Sedoheptulose 7-phosphate <=> D-Erythrose 4-phosphate + D-Fructose 6-phosphate  (cytosol)
   Genes: 868200.3.2797_41.peg or 868200.3.28_41.peg

8. Sedoheptulose 1,7-bisphosphate D-glyceraldehyde-3-phosphate-lyase (FBA3), EC 4.1.2.13
   Sedoheptulose 1,7-bisphosphate <=> Dihydroxyacetone phosphate + D-Erythrose 4-phosphate  (cytosol)
   Genes: (BD77_RS07455 or BD77_RS0124525) or BD77_RS11520 or WP_000440775.1

9. Transketolase (TKT2), EC 2.2.1.1
   D-Erythrose 4-phosphate + D-xylulose 5-phosphate(2-) <=> D-Fructose 6-phosphate + Glyceraldehyde 3-phosphate  (cytosol)
   Genes: 868200.3.2798_42.peg or 868200.3.3290_42.peg

10. D-xylulose-5-phosphate:thiamin diphosphate glycolaldehydetransferase (TDPGAT)
   proton + Thiamine diphosphate + D-xylulose 5-phosphate(2-) <=> alpha,beta-Dihydroxyethyl-ThDP + Glyceraldehyde 3-phosphate  (cytosol)
   Genes: WP_000006815.1

11. Transketolase (TKT1), EC 2.2.1.1
   alpha-D-Ribose 5-phosphate + D-xylulose 5-phosphate(2-) <=> Glyceraldehyde 3-phosphate + Sedoheptulose 7-phosphate  (cytosol)
   Genes: 868200.3.2798_42.peg or 868200.3.3290_42.peg

12. ATPSedoheptulose 7-phosphate 1-phosphotransferase (PFK_3), EC 2.7.1.11
   ATP + Sedoheptulose 7-phosphate => ADP + proton + Sedoheptulose 1,7-bisphosphate  (cytosol)
   Genes: BD77_RS02395

13. Phosphogluconate Dehydrogenase (GND), EC 1.1.1.351, 1.1.1.44
   6-Phospho-D-gluconate + Nicotinamide adenine dinucleotide phosphate => Carbon dioxide + Nicotinamide adenine dinucleotide phosphate - reduced + D-ribulose 5-phosphate(2-)  (cytosol)
   Genes: 868200.3.2332_18.peg

14. Ribulose 5-Phosphate 3-Epimerase (RPE), EC 5.1.3.1
   D-ribulose 5-phosphate(2-) <=> D-xylulose 5-phosphate(2-)  (cytosol)
   Genes: BD77_RS05085 or WP_000816280.1

15. Ribose-5-Phosphate Isomerase (RPI), EC 5.3.1.6
   alpha-D-Ribose 5-phosphate <=> D-ribulose 5-phosphate(2-)  (cytosol)
   Genes: 868200.3.4543_40.peg

16. Deoxyribokinase (DRBK), EC 2.7.1.15
   ATP + 2-deoxy-D-ribose => 2-deoxy-D-ribose 5-phosphate(2-) + ADP + proton  (cytosol)
   Genes: WP_001300603.1 or WP_000160872.1 or BD77_RS03250

17. 2-Deoxy-D-Ribose 1-Phosphate 1, 5-Phosphomutase Ec:5.4.2.7 (r0570)
   2-Deoxy-D-ribose 1-phosphate <=> 2-deoxy-D-ribose 5-phosphate(2-)  (cytosol)
   Genes: (BD77_RS00130 or WP_000816471.1) or BD77_RS01155

18. glucose 6-phosphate dehydrogenase (G6PDH2)
   D-Glucose 6-phosphate + Nicotinamide adenine dinucleotide phosphate => 6-phospho-D-glucono-1,5-lactone + proton + Nicotinamide adenine dinucleotide phosphate - reduced  (cytosol)
   Genes: BD77_RS13030 or WP_000301727.1

19. 6-Phosphogluconolactonase (PGL), EC 3.1.1.31
   6-phospho-D-glucono-1,5-lactone + Water => 6-Phospho-D-gluconate + proton  (cytosol)
   Genes: 868200.3.747_32.peg

20. Glucose dehydrogenase (ubiquinone-8 as acceptor), periplasmatic (GLCDepp)
   D-glucose [periplasm] + Water [periplasm] + Ubiquinone-8 [cytosol] => D-gluconate [periplasm] + proton [periplasm] + Ubiquinol-8 [cytosol]

21. beta-D-Glucose:quinone 1-oxoreductase (menaquinone) (GNOXmq)
   beta D-glucose + Menaquinone 8 <=> Gluconolactone + Menaquinol 8  (cytosol)
   Genes: 868200.3.142_17.peg

22. beta-D-Glucose:quinone 1-oxoreductase (ubiquinone), irreversible (GNOXuqi)
   beta D-glucose + Ubiquinone-8 => Gluconolactone + Ubiquinol-8  (cytosol)
   Genes: 868200.3.142_17.peg

23. ATP:Sedoheptulose 1-Phosphotransferase (HMR_9800), EC 2.7.1.3
   Sedoheptulose + ATP <=> Sedoheptulose 1-phosphate + ADP + proton  (cytosol)
   Genes: BD77_RS02075

24. L-idonate 5-dehydrogenase (IDOND), EC 1.1.1.264
   5-Dehydro-D-gluconate + proton + Nicotinamide adenine dinucleotide - reduced <=> L-Idonate + Nicotinamide adenine dinucleotide  (cytosol)

25. Phosphopentomutase (PPM), EC 5.4.2.-, 5.4.2.2, 5.4.2.7
   alpha-D-Ribose 1-phosphate <=> alpha-D-Ribose 5-phosphate  (cytosol)
   Genes: (WP_000816471.1 or BD77_RS00130) or (WP_000775787.1 or BD77_RS15430) or BD77_RS01155

26. Phosphoribosylpyrophosphate Synthetase (PRPPS), EC 2.7.6.1
   ATP + alpha-D-Ribose 5-phosphate <=> AMP + proton + 5-Phospho-alpha-D-ribose 1-diphosphate  (cytosol)
   Genes: BD77_RS16050 or WP_001298109.1

27. Ribokinase (RBK), EC 2.7.1.15
   ATP + D-ribose => ADP + proton + alpha-D-Ribose 5-phosphate  (cytosol)
   Genes: WP_000160872.1 or WP_001300603.1 or BD77_RS03250

28. D-Ribulokinase (RBK_D), EC 2.7.1.47
   ATP + D-ribulose => ADP + proton + D-ribulose 5-phosphate(2-)  (cytosol)
   Genes: (WP_000951778.1 or BD77_RS22105) or (WP_001195631.1 or BD77_RS11485)

29. L-ribulokinase (L-ribulose) (RBK_L1), EC 2.7.1.16
   ATP + L-Ribulose => ADP + proton + L-Ribulose 5-phosphate  (cytosol)
   Genes: WP_000951778.1 or BD77_RS22105

30. Xylulokinase (XYLK), EC 2.7.1.17
   ATP + D-xylulose => ADP + proton + D-xylulose 5-phosphate(2-)  (cytosol)
   Genes: BD77_RS04195

Genes: WP_000345754.1, WP_001300603.1, WP_000160872.1, BD77_RS03250, BD77_RS00140, 868200.3.2074_2.peg, BD77_RS07455, BD77_RS0124525, BD77_RS11520, WP_000440775.1, BD77_RS13030, WP_000301727.1, WP_001273741.1, 868200.3.2332_18.peg, WP_000108330.1, BD77_RS04830, 868200.3.142_17.peg, BD77_RS02075, BD77_RS02395, 868200.3.747_32.peg, WP_000816471.1, BD77_RS00130, WP_000775787.1, BD77_RS15430, BD77_RS01155, BD77_RS16050, WP_001298109.1, WP_000951778.1, BD77_RS22105, WP_001195631.1, BD77_RS11485, BD77_RS05085, WP_000816280.1, 868200.3.4543_40.peg, 868200.3.2797_41.peg, 868200.3.28_41.peg, WP_000006815.1, 868200.3.2798_42.peg, 868200.3.3290_42.peg, BD77_RS04195